tunicamycin biosynthesis in an organism or community that the file does not name
Subsystem of R_gnavus (DriesClose/Validation-PaRMMoSaHN), a genome-scale metabolic model of an organism or community that the file does not name. It holds 30 reactions and 2 genes.

reaction | equation | compartment | EC | gene rule | PMID
NAD+ phosphohydrolase | H2O + NAD → 2 H+ + AMP + Nicotinamide ribonucleotide | cytosol | 3.6.1.23, 3.6.1.9, 3.6.1.19 | BPNJPA_14830 | -
Nicotinamide ribonucleotide phosphohydrolase | H2O + Nicotinamide ribonucleotide → Phosphate + N-Ribosylnicotinamide | cytosol | 3.1.3.5 | BPNJPA_06165 | -
FAD nucleotidohydrolase | H2O + FAD → 2 H+ + AMP + FMN | cytosol | 3.6.1.23, 3.6.1.9, 3.6.1.19 | BPNJPA_14830 | -
Adenosine 5'-monophosphate phosphohydrolase | H2O + AMP → Phosphate + Adenosine | cytosol | 3.1.3.5 | BPNJPA_06165 | -
UDP-glucose glucophosphohydrolase | H2O + UDP-glucose → 2 H+ + UMP + Glucose-1-phosphate | cytosol | 3.6.1.23, 3.6.1.9, 3.6.1.19 | BPNJPA_14830 | -
Uridine 5'-monophosphate phosphohydrolase | H2O + UMP → Phosphate + Uridine | cytosol | 3.1.3.5 | BPNJPA_06165 | -
GTP diphosphohydrolase (diphosphate-forming) | H2O + GTP → PPi + 2 H+ + GMP | cytosol | 3.6.1.23, 3.6.1.9, 3.6.1.19 | BPNJPA_14830 | -
Guanosine 5'-monophosphate phosphohydrolase | H2O + GMP → Phosphate + Guanosine | cytosol | 3.1.3.5 | BPNJPA_06165 | -
3'-phosphoadenylyl-sulfate sulfohydrolase | H2O + 3-phosphoadenylylsulfate → 2 H+ + Adenosine 3-5-bisphosphate + Sulfate | cytosol | 3.6.1.23, 3.6.1.9, 3.6.1.19 | BPNJPA_14830 | -
Cytidine-5'-monophosphate phosphohydrolase | H2O + CMP → Phosphate + Cytidine | cytosol | 3.1.3.5 | BPNJPA_06165 | -
Uridine triphosphate pyrophosphohydrolase | H2O + UTP → PPi + 2 H+ + UMP | cytosol | 3.6.1.23, 3.6.1.9, 3.6.1.19 | BPNJPA_14830 | -
Inosine 5'-triphosphate pyrophosphohydrolase | H2O + ITP → PPi + 2 H+ + IMP | cytosol | 3.6.1.23, 3.6.1.9, 3.6.1.19 | BPNJPA_14830 | -
Inosine 5'-monophosphate phosphohydrolase | H2O + IMP → Phosphate + Inosine | cytosol | 3.1.3.5 | BPNJPA_06165 | -
Thymidylate 5'-phosphohydrolase | H2O + dTMP → Phosphate + Thymidine | cytosol | 3.1.3.5 | BPNJPA_06165 | -
2'-Deoxycytidine 5'-monophosphate phosphohydrolase | H2O + dCMP → Phosphate + Deoxycytidine | cytosol | 3.1.3.5 | BPNJPA_06165 | -
2'-Deoxyguanosine 5'-triphosphate diphosphohydrolase | H2O + dGTP → PPi + 2 H+ + dGMP | cytosol | 3.6.1.23, 3.6.1.9, 3.6.1.19 | BPNJPA_14830 | -
2'-Deoxyguanosine 5'-monophosphate phosphohydrolase | H2O + dGMP → Phosphate + Deoxyguanosine | cytosol | 3.1.3.5 | BPNJPA_06165 | -
2'-Deoxyadenosine 5'-monophosphate phosphohydrolase | H2O + dAMP → Phosphate + Deoxyadenosine | cytosol | 3.1.3.5 | BPNJPA_06165 | -
dUTP nucleotidohydrolase | H2O + dUTP → PPi + 2 H+ + dUMP | cytosol | 3.6.1.23, 3.6.1.9, 3.6.1.19 | BPNJPA_14830 | -
2'-Deoxyuridine 5'-monophosphate phosphohydrolase | H2O + dUMP → Phosphate + Deoxyuridine | cytosol | 3.1.3.5 | BPNJPA_06165 | -
XTP pyrophosphohydrolase | H2O + XTP → PPi + 2 H+ + XMP | cytosol | 3.6.1.23, 3.6.1.9, 3.6.1.19 | BPNJPA_14830 | -
Xanthosine 5'-phosphate phosphohydrolase | H2O + XMP → Phosphate + Xanthosine | cytosol | 3.1.3.5 | BPNJPA_06165 | -
Deamino-NAD+ nucleotidohydrolase | H2O + Deamido-NAD → 2 H+ + AMP + Nicotinate ribonucleotide | cytosol | 3.6.1.23, 3.6.1.9, 3.6.1.19 | BPNJPA_14830 | -
Nicotinate D-ribonucleotide phosphohydrolase | H2O + Nicotinate ribonucleotide → Phosphate + Nicotinate D-ribonucleoside | cytosol | 3.1.3.5 | BPNJPA_06165 | -
Dephospho-CoA nucleotidohydrolase | H2O + Dephospho-CoA → 2 H+ + AMP + Phosphopantetheine | cytosol | 3.6.1.23, 3.6.1.9, 3.6.1.19 | BPNJPA_14830 | -
2'-Deoxyinosine-5'-triphosphate pyrophosphohydrolase | H2O + dITP → PPi + 2 H+ + dIMP | cytosol | 3.6.1.23, 3.6.1.9, 3.6.1.19 | BPNJPA_14830 | -
5'-nucleotidase (dIMP) | H2O + dIMP → Phosphate + Deoxyinosine | cytosol | 3.1.3.5 | BPNJPA_06165 | -
5'-ribonucleotide phosphohydrolase | H2O + 5'-Ribonucleotide → Phosphate + H+ + Ribonucleoside | cytosol | 3.1.3.5 | BPNJPA_06165 | -
Dinucleotide nucleotidohydrolase | H2O + Dinucleotide → 2 Mononucleotide | cytosol | 3.6.1.23, 3.6.1.9, 3.6.1.19 | BPNJPA_14830 | -
inosine triphosphate pyrophosphatase | H2O + 6-Thioinosine-5'-triphosphate → PPi + H+ + 6-Thioinosine 5'-monophosphate | cytosol | 3.6.1.23, 3.6.1.9, 3.6.1.19 | BPNJPA_14830 | -

Genes: BPNJPA_14830, BPNJPA_06165